Path2Models BMID000000141805: Cyanoamino acid metabolism
Organism: Streptococcus agalactiae serotype V (strain ATCC BAA-611 / 2603 V/R)
3 reactions and 6 genes.
The model assigns no subsystems; reactions are grouped by the KEGG pathway of their KEGG reaction, so a group may be only a fragment of its pathway. Arrows are two-way because the pipeline did not curate directions.

1. 5,10-Methylenetetrahydrofolate:glycine hydroxymethyltransferase, EC 2.1.2.1
   (6R)-5,10-methylenetetrahydrofolate + H2O + glycine <-> L-serine + (6S)-5,6,7,8-tetrahydrofolate  (intracellular)
   Genes: SAG1074 or MetaCyc_GHVY_1165_MONOMER

2. L-aspartate:ammonia ligase (AMP-forming), EC 6.3.1.1, 6.3.5.4
   H(+) + diphosphate(3-) + AMP + L-asparagine zwitterion <-> NH4(+) + ATP + L-aspartate(1-)  (intracellular)
   Genes: SAG0450 or SAG1679 or MetaCyc_GHVY_540_MONOMER

3. L-Asparagine amidohydrolase, EC 3.5.1.1, 3.5.1.38, 3.5.5.4
   NH4(+) + L-aspartate(1-) <-> L-asparagine zwitterion + H2O  (intracellular)
   Genes: SAG1679 or SAG0450 or MetaCyc_GHVY_1775_MONOMER

Genes: SAG0450, SAG1679, MetaCyc_GHVY_540_MONOMER, MetaCyc_GHVY_1775_MONOMER, SAG1074, MetaCyc_GHVY_1165_MONOMER